1280940.3 (emmamglass/Bacterial_Pathogens_GENRE_Database): Pyrimidine metabolism
Organism: Mycoplasmoides pneumoniae M2592
49 reactions and 31 genes.
The model file names no subsystems; reactions are grouped by the subsystem or pathway that their identifiers have in BiGG, VMH, KEGG or MetaCyc, so a group may be only a fragment of its pathway.
Gene identifiers with a prefix, such as upr:UP3_c0081, appear to be sequence matches in KEGG and can belong to other species.

- 2',3'-Cyclic UMP + H2O <-> 3'-UMP + H+ in the cytosol. 2',3'-Cyclic UMP 3'-nucleotidohydrolase (EC 3.1.4.16), encoded by upr:UP3_c0081.
- H2O + 3'-UMP -> Phosphate + Uridine in the cytosol. 3'-nucleotidase (3'-UMP) (EC 3.1.3.6), encoded by upr:UP3_c0081.
- H2O + H+ + Cytidine <-> NH3 + Uridine in the cytosol. Cytidine Deaminase (EC 3.5.4.5), encoded by mpn:MPN065.
- ITP + Uridine <-> IDP + H+ + UMP in the cytosol. ITP:uridine 5'-phosphotransferase (EC 2.7.1.48), encoded by mpn:MPN561.
- ITP + Cytidine <-> CMP + H+ + IDP in the cytosol. ITP:cytidine 5'-phosphotransferase (EC 2.7.1.48), encoded by mpn:MPN561.
- UMP + H2O -> Uridine + Phosphate in the cytosol. Rxnqt-4150 (EC 3.1.3.5), encoded by upr:UP3_c0081.
- dUTP + Uridine <-> H+ + UMP + dUDP in the cytosol. dUTP:uridine 5'-phosphotransferase (EC 2.7.1.48), encoded by mpn:MPN561.
- ATP + H+ + UMP <-> ADP + UDP in the cytosol. Ump Kinase (EC 2.7.4.14, 2.7.4.22, 2.7.4.4), encoded by mpm:MPNA4760 or mpm:MPNA6320.
- dGTP + Uridine <-> H+ + UMP + dGDP in the cytosol. dGTP:uridine 5'-phosphotransferase (EC 2.7.1.48), encoded by mpn:MPN561.
- GTP + Uridine <-> GDP + H+ + UMP in the cytosol. GTP:uridine 5'-phosphotransferase (EC 2.7.1.48), encoded by mpn:MPN561.
- UTP + Uridine <-> UDP + H+ + UMP in the cytosol. UTP:uridine 5'-phosphotransferase (EC 2.7.1.48), encoded by mpn:MPN561.
- Uridine + dCTP <-> H+ + UMP + dCDP in the cytosol. dCTP:uridine 5'-phosphotransferase (EC 2.7.1.48), encoded by mpn:MPN561.
- Uridine + TTP <-> H+ + UMP + dTDP in the cytosol. dTTP:uridine 5'-phosphotransferase (EC 2.7.1.48), encoded by mpn:MPN561.
- ATP + Uridine <-> ADP + H+ + UMP in the cytosol. ATP:uridine 5'-phosphotransferase (EC 2.7.1.48), encoded by mpn:MPN561.
- dATP + Uridine <-> H+ + UMP + dADP in the cytosol. dATP:uridine 5'-phosphotransferase (EC 2.7.1.48), encoded by mpn:MPN561.
- dATP + Cytidine <-> CMP + H+ + dADP in the cytosol. dATP:cytidine 5'-phosphotransferase (EC 2.7.1.48), encoded by mpn:MPN561.
- ATP + H+ + dTMP <-> dTDP + ADP in the cytosol. Thymidylate Kinase (EC 2.7.4.12, 2.7.4.13, 2.7.4.9), encoded by mpn:MPN006.
- TTP + Cytidine <-> CMP + H+ + dTDP in the cytosol. dTTP:cytidine 5'-phosphotransferase (EC 2.7.1.48), encoded by mpn:MPN561.
- ATP + H+ + dCMP <-> dCDP + ADP in the cytosol. Cytidylate Kinase (EC 2.7.4.14, 2.7.4.25), encoded by mpm:MPNA4760.
- CDP + trdrd <-> H2O + dCDP + trdox in the cytosol. 2'-Deoxycytidine diphosphate:oxidized-thioredoxin 2'-oxidoreductase (EC 1.17.4.1), encoded by pzi:CWO85_01355 or mpn:MPN322 or mpn:MPN324.
- dCTP + Cytidine <-> CMP + H+ + dCDP in the cytosol. dCTP:cytidine 5'-phosphotransferase (EC 2.7.1.48), encoded by mpn:MPN561.
- trdox + NADPH + H+ <-> trdrd + NADP in the cytosol. Thioredoxin Reductase (Nadph) (EC 1.6.4.5, 1.8.1.9), encoded by mpm:MPNA2400 or mkn:MKAN_27165.
- UDP + trdrd <-> H2O + dUDP + trdox in the cytosol. 2'-Deoxyuridine 5'-diphosphate:oxidized-thioredoxin (EC 1.17.4.1), encoded by pzi:CWO85_01355 or mpn:MPN322 or mpn:MPN324.
- ATP + H+ + dUMP <-> dUDP + ADP in the cytosol. ATP:dUMP phosphotransferase (EC 2.7.4.4, 2.7.4.9), encoded by mpn:MPN006.
- dUTP + Cytidine <-> CMP + H+ + dUDP in the cytosol. dUTP:cytidine 5'-phosphotransferase (EC 2.7.1.48), encoded by mpn:MPN561.
- dGTP + Cytidine <-> CMP + H+ + dGDP in the cytosol. dGTP:cytidine 5'-phosphotransferase (EC 2.7.1.48), encoded by mpn:MPN561.
- CMP + H2O -> Cytidine + Phosphate in the cytosol. Cytidine-5'-Monophosphate Phosphohydrolase (EC 3.1.3.5, 3.1.3.91), encoded by upr:UP3_c0081.
- UTP + Cytidine <-> UDP + CMP + H+ in the cytosol. UTP:cytidine 5'-phosphotransferase (EC 2.7.1.48), encoded by mpn:MPN561.
- ATP + Cytidine <-> ADP + CMP + H+ in the cytosol. ATP:cytidine 5'-phosphotransferase (EC 2.7.1.-, 2.7.1.213, 2.7.1.48), encoded by mpn:MPN561.
- GTP + Cytidine <-> GDP + CMP + H+ in the cytosol. GTP:cytidine 5'-phosphotransferase (EC 2.7.1.-, 2.7.1.48), encoded by mpn:MPN561.
- 2',3'-Cyclic CMP + H2O <-> 3'-CMP + H+ in the cytosol. 2',3'-Cyclic CMP 3'-nucleotidohydrolase (EC 3.1.4.16), encoded by upr:UP3_c0081.
- H2O + 3'-CMP -> Phosphate + Cytidine in the cytosol. 3'-nucleotidase (3'-cMP) (EC 3.1.3.6), encoded by upr:UP3_c0081.
- PPi -> UTP in the cytosol. UTP:RNA uridylyltransferase (EC 2.7.7.48, 2.7.7.52, 2.7.7.6), encoded by mfv:Mfer_0442 or mpm:MPNA5160 or mpj:MPNE_0603 or mpn:MPN024 or mpm:MPNA1910.
- PPi -> CTP in the cytosol. Ctp:Rna Cytidylyltransferase (Dna-Directed) (EC 2.7.7.48, 2.7.7.6), encoded by mfv:Mfer_0442 or mpm:MPNA5160 or mpj:MPNE_0603 or mpn:MPN024 or mpm:MPNA1910.
- PPi -> dCTP in the cytosol. Deoxycytidine Triphosphate:Dna Deoxynucleotidyltransferase (Dna-Directed) (EC 2.7.7.7), encoded by cts:Ctha_0031 or mpm:MPNA0010 or mpj:MPNE_0523 or mpm:MPNA3780 or mpm:MPNA6180 or mpn:MPN007 or mpn:MPN379 or mpj:MPNE_0037.
- PPi -> TTP in the cytosol. Deoxythymidine Triphosphate:Dna Deoxynucleotidyltransferase (Dna-Directed) (EC 2.7.7.7), encoded by cts:Ctha_0031 or mpm:MPNA0010 or mpj:MPNE_0523 or mpm:MPNA3780 or mpm:MPNA6180 or mpn:MPN007 or mpn:MPN379 or mpj:MPNE_0037.
- H2CO3 + H2O + 2 ATP + L-Glutamine -> 2 ADP + Phosphate + L-Glutamate + 2 H+ + Carbamoylphosphate in the cytosol. CARBPSYN-RXN (EC 6.3.5.5), encoded by haxi:HAALTHF_04080n.
- ATP + CMP + H+ <-> CDP + ADP in the cytosol. Cytidylate Kinase (EC 2.7.4.14, 2.7.4.25), encoded by mpm:MPNA4760.
- dUMP + H2O -> Deoxyuridine + Phosphate in the cytosol. 5'-Nucleotidase (Dump) (EC 3.1.3.5), encoded by upr:UP3_c0081.
- ATP + Deoxyuridine <-> ADP + H+ + dUMP in the cytosol. ATP:deoxyuridine 5'-phosphotransferase (EC 2.7.1.21), encoded by mpm:MPNA0440.
- 5-10-Methylenetetrahydrofolate + dUMP -> dTMP + Dihydrofolate in the cytosol. 5,10-Methylenetetrahydrofolate:dUMP C-methyltransferase (EC 2.1.1.45), encoded by mpm:MPNA3200.
- dTMP + H2O -> Thymidine + Phosphate in the cytosol. 5'-nucleotidase (dTMP) (EC 3.1.3.35, 3.1.3.5), encoded by upr:UP3_c0081.
- Thymidine + ATP <-> dTMP + ADP + H+ in the cytosol. ATP:thymidine 5'-phosphotransferase (EC 2.7.1.21), encoded by mpm:MPNA0440.
- Phosphate + Thymidine <-> deoxyribose-1-phosphate + Thymine in the cytosol. Thymidine:Phosphate Deoxy-Alpha-D-Ribosyltransferase (EC 2.4.2.2, 2.4.2.4), encoded by mpm:MPNA0640.
- Phosphate + Deoxyuridine <-> Uracil + deoxyribose-1-phosphate in the cytosol. deoxyuridine:orthophosphate 2-deoxy-D-ribosyltransferase (EC 2.4.2.1, 2.4.2.23, 2.4.2.3), encoded by mpm:MPNA0640 or mpm:MPNA0620.
- Uracil + PRPP -> PPi + H+ + UMP in the cytosol. UMP diphosphorylase (EC 2.4.2.9), encoded by mpn:MPN033.
- H2O + H+ + Deoxycytidine <-> NH3 + Deoxyuridine in the cytosol. Deoxycytidine aminohydrolase (EC 3.5.4.14, 3.5.4.5), encoded by mpn:MPN065.
- dCMP + H2O -> Deoxycytidine + Phosphate in the cytosol. 5'-Nucleotidase (Dcmp) (EC 3.1.3.-, 3.1.3.5), encoded by upr:UP3_c0081.
- ATP + Deoxycytidine <-> ADP + H+ + dCMP in the cytosol. ATP:deoxycitidine 5'-phosphotransferase (EC 2.7.1.145, 2.7.1.74), encoded by mpm:MPNA3860.